One subsystem of ecoli_isobutanol (extrevaro/StrainDesignPipeline), a genome-scale metabolic model of an organism or community that the file does not name: 234 reactions and 216 genes (part 2 of 2).
The model file names no subsystems; reactions are grouped by the subsystem or pathway that their identifiers have in BiGG, VMH, KEGG or MetaCyc, so a group may be only a fragment of its pathway.

117. Carbon-phosphorous lyase
   ?-D-ribose-1-methylphosphonate 5-phosphate → 5-phospho-?-D-ribose 1,2-cyclic phosphate + Methane  (cytosol)
   Genes: ECW_m4459

118. 5-phospho-?-D-ribosyl 1,2-cyclic phosphate phosphodiesterase
   H2O + 5-phospho-?-D-ribose 1,2-cyclic phosphate → H+ + D Ribose 1 5 bisphosphate  (cytosol)
   Genes: ECW_m4453

119. ribose 1 5 bisphosphokinase, EC 2.7.4.23
   D Ribose 1 5 bisphosphate + ATP → ADP + 5 Phospho alpha D ribose 1 diphosphate  (cytosol)
   Genes: ECW_m4455

120. L ascorbate 6 phosphate lactonase, EC 3.1.1, 3.1.1.-
   H2O + L ascorbate 6 phosphate → H+ + 3 keto L gulonate 6 phosphate  (cytosol)
   Genes: ECW_m4554

121. 3 keto L gulonate 6 phosphate decarboxylase, EC 4.1.1.85
   H+ + 3 keto L gulonate 6 phosphate → L Xylulose 5 phosphate + CO2  (cytosol)
   Genes: ECW_m4558 or ECW_m3855

122. L xylulose 5 phosphate 3 epimerase, EC 5.-.-.-, 5.1.3.22
   L Xylulose 5 phosphate → L Ribulose 5 phosphate  (cytosol)
   Genes: ECW_m4559

123. 6-phospho-beta-glucosidase
   6-Phospho-beta-D-glucosyl-(1,4)-D-glucose + H2O → D_Glucose + D Glucose 6 phosphate  (cytosol)
   Genes: ECW_m1903 or ECW_m2915 or ECW_m4020

124. 3,5-cyclic-nucleotide phosphodiesterase
   Cyclic diguanosine monophosphate + H2O → H+ + 5-Phosphoguanylyl(3->5)guanosine  (cytosol)
   Genes: ECW_m2726 or ECW_m1617 or ECW_m3788 or ECW_m1380 or ECW_m0390

125. 7-?-hydroxysteroid dehydrogenase
   Nicotinamide adenine dinucleotide + Cholate c → H+ + 3?,12?-dihydroxy-7-oxo-5?-cholan-24-oate + Nicotinamide adenine dinucleotide reduced  (cytosol)
   Genes: ECW_m1785

126. Cinnamate dioxygenase, EC 1.14.12.19
   H+ + O2 + Nicotinamide adenine dinucleotide reduced + trans_Cinnamate → cis 3 3 carboxyethenyl 3 5 cyclohexadiene 1 2 diol + Nicotinamide adenine dinucleotide  (cytosol)
   Genes: ECW_m2764 and ECW_m2765 and ECW_m2766 and ECW_m2768

127. 2 3 dihydroxycinnamate dehydrogenase, EC 1.3.1.87
   cis 3 3 carboxyethenyl 3 5 cyclohexadiene 1 2 diol + Nicotinamide adenine dinucleotide → H+ + 2 3 dihydroxicinnamic acid + Nicotinamide adenine dinucleotide reduced  (cytosol)
   Genes: ECW_m2767

128. cellobiose hydrolase, EC 3.2.1.86
   Cellobiose 6 phosphate → D Glucose 6 phosphate + D_Glucose  (cytosol)
   Genes: ECW_m1662

129. cellobiose hydrolase, EC 3.2.1.21, 3.2.1.74
   Cellobiose → 2 D_Glucose  (cytosol)
   Genes: ECW_m1662

130. NADPH-dependent curcumin reductase
   H+ + Curcumin + Nicotinamide adenine dinucleotide phosphate reduced → Nicotinamide adenine dinucleotide phosphate + Dihydrocurcumin  (cytosol)
   Genes: ECW_m1577

131. NADPH-dependent dihydrocurcumin reductase
   H+ + Nicotinamide adenine dinucleotide phosphate reduced + Dihydrocurcumin → Nicotinamide adenine dinucleotide phosphate + Tetrahydrocurcumin  (cytosol)
   Genes: ECW_m1577

132. Cytidine hydrolase, EC 3.2.2.3, 3.2.2.8
   H2O + Cytidine → Cytosine + D_Ribose  (cytosol)
   Genes: ECW_m2363 or ECW_m0705 or ECW_m0029

133. 2 3 diaminopropionate amonnia lyase, EC 4.3.1.15
   2 3 diaminopropionate + H2O → 2 Ammonium + Pyruvate  (cytosol)
   Genes: ECW_m3124

134. Chito-oligosaccharide mono-deacetylase
   Diacetylchitobiose-6-phosphate + H2O → Acetate + N-monoacetylchitobiose 6'-phosphate  (cytosol)
   Genes: ECW_m1902

135. Monoacetylchitobiose-6-phosphate hydrolase
   N-monoacetylchitobiose 6'-phosphate + H2O → N Acetyl D glucosamine 6 phosphate + D-Glucosamine  (cytosol)
   Genes: ECW_m1903

136. Dihydropteridine reductase, EC 1.5.1.34
   3 H+ + Nicotinamide adenine dinucleotide phosphate reduced + 6,7-Dihydropteridine → 5,6,7,8-tetrahydropteridine + Nicotinamide adenine dinucleotide phosphate  (cytosol)
   Genes: ECW_m0630

137. Dihydropteridine reductase (NADH), EC 1.5.1.34
   3 H+ + 6,7-Dihydropteridine + Nicotinamide adenine dinucleotide reduced → Nicotinamide adenine dinucleotide + 5,6,7,8-tetrahydropteridine  (cytosol)
   Genes: ECW_m0630

138. 2 5 diketo D gluconate reductase
   H+ + 2 5 diketo D gluconate + Nicotinamide adenine dinucleotide phosphate reduced → 2 Dehydro L gulonate + Nicotinamide adenine dinucleotide phosphate  (cytosol)
   Genes: ECW_m3283 or ECW_m0204

139. 2-Dehydro-L-gulonate reductase to gluconate (NADH)
   H+ + 2 Dehydro L gulonate + Nicotinamide adenine dinucleotide reduced → Nicotinamide adenine dinucleotide + D_Gluconate  (cytosol)
   Genes: ECW_m3825

140. 2-Dehydro-L-gulonate reductase to gluconate (NADPH)
   H+ + 2 Dehydro L gulonate + Nicotinamide adenine dinucleotide phosphate reduced → D_Gluconate + Nicotinamide adenine dinucleotide phosphate  (cytosol)
   Genes: ECW_m3825

141. 2 dehydro L gulonate reductase NADH
   H+ + 2 Dehydro L gulonate + Nicotinamide adenine dinucleotide reduced → Nicotinamide adenine dinucleotide + L_Idonate  (cytosol)
   Genes: ECW_m3825

142. 2 dehydro L gulonate reductase NADPH
   H+ + 2 Dehydro L gulonate + Nicotinamide adenine dinucleotide phosphate reduced → Nicotinamide adenine dinucleotide phosphate + L_Idonate  (cytosol)
   Genes: ECW_m3825

143. 2 5 diketo D gluconate reductase NADH
   H+ + 2 5 diketo D gluconate + Nicotinamide adenine dinucleotide reduced → 5 Dehydro D gluconate + Nicotinamide adenine dinucleotide  (cytosol)
   Genes: ECW_m3825

144. 2 5 diketo D gluconate reductase NADPH, EC 1.1.1, 1.1.1.215
   H+ + 2 5 diketo D gluconate + Nicotinamide adenine dinucleotide phosphate reduced → 5 Dehydro D gluconate + Nicotinamide adenine dinucleotide phosphate  (cytosol)
   Genes: ECW_m3825

145. 2 3 dioxo L gulonate reductase, EC 1.1.1.130
   H+ + 2 3 Dioxo L gulonate + Nicotinamide adenine dinucleotide reduced → 3 Dehydro L gulonate + Nicotinamide adenine dinucleotide  (cytosol)
   Genes: ECW_m3849

146. 3 keto L gulonate kinase, EC 2.7.1.53
   3 Dehydro L gulonate + ATP → ADP + H+ + 3 keto L gulonate 6 phosphate  (cytosol)
   Genes: ECW_m3854

147. D(-)-tartrate dehydratase, EC 4.2.1.81
   D-tartrate → H2O + Oxaloacetate  (cytosol)
   Genes: ECW_m4482

148. Erythrose-4-phosphate phosphatase
   D Erythrose 4 phosphate + H2O → Phosphate + D-erythrose  (cytosol)
   Genes: ECW_m0880 or ECW_m2482 or ECW_m2889 or ECW_m4128 or ECW_m1896

149. D-fructose 1-phosphate phosphatase
   D Fructose 1 phosphate + H2O → D_Fructose + Phosphate  (cytosol)
   Genes: ECW_m2889 or ECW_m2482 or ECW_m0880 or ECW_m3996

150. L fucose isomerase, EC 5.3.1.3
   L_Fucose ⇌ L_fuculose  (cytosol)
   Genes: ECW_m3012

151. L fuculokinase, EC 2.7.1.51
   L_fuculose + ATP → ADP + H+ + L Fuculose 1 phosphate  (cytosol)
   Genes: ECW_m3013

152. beta fructofuranosidase, EC 3.2.1.26
   H2O + Sucrose 6 phosphate → D Glucose 6 phosphate + D_Fructose  (cytosol)

153. fructose 1 phosphate kinase, EC 2.7.1.56
   D Fructose 1 phosphate + ATP → ADP + H+ + D Fructose 1 6 bisphosphate  (cytosol)
   Genes: ECW_m2369

154. fructoselysine 3 epimerase
   psicoselysine ⇌ fructoselysine  (cytosol)
   Genes: ECW_m3628

155. Fructoselysine Kinase
   fructoselysine + ATP → ADP + H+ + fructoselysine_Phosphate  (cytosol)
   Genes: ECW_m3629

156. Glycerol-2-phosphate phosphatase, EC 3.1.3.19
   Glycerol 2-phosphate + H2O → Phosphate + Glycerol  (cytosol)
   Genes: ECW_m2759

157. glycerol 2 phosphate phosphatase periplasmic, EC 3.1.3.19
   H2O + Glycerol 2 phosphate → Phosphate + Glycerol  (periplasm)
   Genes: ECW_m4420

158. galactarate dehydratase, EC 4.2.1.42
   D_Galactarate → H2O + 5 Dehydro 4 deoxy D glucarate  (cytosol)
   Genes: ECW_m3396

159. 5 dehydro 4 deoxyglucarate aldolase, EC 4.1.2.20
   5 Dehydro 4 deoxy D glucarate → Pyruvate + 2 Hydroxy 3 oxopropanoate  (cytosol)
   Genes: ECW_m3394

160. hydroxypyruvate isomerase, EC 5.3.1.22
   Hydroxypyruvate ⇌ 2 Hydroxy 3 oxopropanoate  (cytosol)
   Genes: ECW_m0580

161. tartronate semialdehyde reductase, EC 1.1.1, 1.1.1.60
   H+ + Nicotinamide adenine dinucleotide reduced + 2 Hydroxy 3 oxopropanoate ⇌ R Glycerate + Nicotinamide adenine dinucleotide  (cytosol)
   Genes: ECW_m0581 or ECW_m3393

162. L galactonate oxidoreductase, EC 1.1.1.
   L_Galactonate + Nicotinamide adenine dinucleotide → D_Tagaturonate + H+ + Nicotinamide adenine dinucleotide reduced  (cytosol)
   Genes: ECW_m4718

163. glucuronate isomerase D galacturonate, EC 5.3.1.12
   D_Galacturonate ⇌ D_Tagaturonate  (cytosol)
   Genes: ECW_m3359

164. tagaturonate reductase, EC 1.1.1.58
   D_Altronate + Nicotinamide adenine dinucleotide ⇌ D_Tagaturonate + H+ + Nicotinamide adenine dinucleotide reduced  (cytosol)
   Genes: ECW_m1650

165. galactonate dehydratase, EC 4.2.1.140, 4.2.1.6
   D_Galactonate → H2O + 2 Dehydro 3 deoxy D galactonate  (cytosol)
   Genes: ECW_m3991

166. 2 dehydro 3 deoxygalactonokinase, EC 2.7.1.178, 2.7.1.58
   2 Dehydro 3 deoxy D galactonate + ATP → ADP + H+ + 2 Dehydro 3 deoxy D galactonate 6 phosphate  (cytosol)
   Genes: ECW_m3993

167. aldose 1 epimerase, EC 5.1.3.3
   beta D Galactose → D_Galactose  (periplasm)
   Genes: ECW_m0811

168. a galactosidase melibiose, EC 3.2.1.22
   H2O + Melibiose → D_Galactose + D_Glucose  (cytosol)
   Genes: ECW_m4479

169. galactokinase, EC 2.7.1.6
   D_Galactose + ATP ⇌ ADP + H+ + alpha D Galactose 1 phosphate  (cytosol)
   Genes: ECW_m0812 or ECW_m2202

170. glucarate dehydratase, EC 4.2.1.40
   D_Glucarate → H2O + 5 Dehydro 4 deoxy D glucarate  (cytosol)
   Genes: ECW_m2996 or ECW_m2997

171. Galactitol 1 phosphate dehydrogenase, EC 1.1.1.251, 1.1.1.
   Galactitol 1 phosphate + Nicotinamide adenine dinucleotide ⇌ H+ + D Tagatose 6 phosphate + Nicotinamide adenine dinucleotide reduced  (cytosol)
   Genes: ECW_m2292

172. Phosphofructokinase, EC 2.7.1.11, 2.7.1.144, 2.7.1.56
   D Tagatose 6 phosphate + ATP → ADP + H+ + D Tagatose 1 6 biphosphate  (cytosol)
   Genes: ECW_m4268

173. Hydroxyphenylacetyl-CoA thioesterase
   3,4-dihydroxyphenylacetyl-CoA + H2O → H+ + 3 4 Dihydroxyphenylacetic acid + Coenzyme_A  (cytosol)
   Genes: ECW_m1530

174. 3-phosphohydroxypyruvate phosphatase
   H2O + 3_Phosphohydroxypyruvate → Phosphate + Hydroxypyruvate  (cytosol)
   Genes: ECW_m1983

175. Hydroxypyruvate reductase NADH, EC 1.1.1.26, 1.1.1.29, 1.1.1.81
   H+ + Hydroxypyruvate + Nicotinamide adenine dinucleotide reduced → R Glycerate + Nicotinamide adenine dinucleotide  (cytosol)
   Genes: ECW_m1141 or ECW_m3825

176. Hydroxypyruvate reductase NADPH, EC 1.1.1, 1.1.1.79, 1.1.1.81
   H+ + Hydroxypyruvate + Nicotinamide adenine dinucleotide phosphate reduced → R Glycerate + Nicotinamide adenine dinucleotide phosphate  (cytosol)
   Genes: ECW_m3825 or ECW_m1141

177. Myo-Inositol:oxygen oxidoreductase, EC 1.13.99.1
   O2 + myo_Inositol ⇌ H+ + D_Glucuronate + H2O  (cytosol)
   Genes: ECW_m3748

178. glucuronate isomerase D glucuronate, EC 5.3.1.12
   D_Glucuronate ⇌ D_Fructuronate  (cytosol)
   Genes: ECW_m3359

179. Mannonate oxidoreductase, EC 1.1.1.57
   D_Mannonate + Nicotinamide adenine dinucleotide ⇌ H+ + D_Fructuronate + Nicotinamide adenine dinucleotide reduced  (cytosol)
   Genes: ECW_m4680

180. b galactosidase, EC 3.2.1.108, 3.2.1.23
   H2O + Lactose → D_Galactose + D_Glucose  (cytosol)
   Genes: ECW_m0422

181. b galactosidase, EC 3.2.1.108, 3.2.1.23
   H2O + Lactose → D_Glucose + D_Galactose  (periplasm)
   Genes: ECW_m2334

182. Lyxose isomerase, EC 5.3.1.-
   L_Lyxose → L_Xylulose  (cytosol)
   Genes: ECW_m4212

183. L xylulokinase, EC 2.7.1.53
   L_Xylulose + ATP → ADP + H+ + L Xylulose 5 phosphate  (cytosol)
   Genes: ECW_m0061 or ECW_m3854

184. malate decarboxylating oxidoreductase decarboxylating, EC 1.1.1.83
   Nicotinamide adenine dinucleotide + D_Malate → CO2 + Nicotinamide adenine dinucleotide reduced + Pyruvate  (cytosol)
   Genes: ECW_m1969

185. 2 O alpha mannosyl 6 phosphate D glycerate hydrolase, EC 3.2.1.170
   H2O + 2 alpha D Mannosyl 6 phosphate D glycerate → R Glycerate + D Mannose 6 phosphate  (cytosol)
   Genes: ECW_m0786

186. mannose 6 phosphate phosphatase
   H2O + D Mannose 6 phosphate → Phosphate + D_Mannose  (cytosol)
   Genes: ECW_m0880

187. hexokinase D mannoseATP, EC 2.7.1.1, 2.7.1.7
   D_Mannose + ATP → ADP + H+ + D Mannose 6 phosphate  (cytosol)

188. phosphomannomutase, EC 5.4.2.8
   D Mannose 1 phosphate ⇌ D Mannose 6 phosphate  (cytosol)
   Genes: ECW_m2190 or ECW_m2205

189. 1-O-Methyl-Beta-D-glucuronidase
   1-O-methyl-Beta-D-glucuronate + H2O → D_Glucuronate + Methanol  (cytosol)
   Genes: ECW_m1783

190. D mannonate hydrolyase, EC 4.2.1.8
   D_Mannonate → H2O + 2 Dehydro 3 deoxy D gluconate  (cytosol)
   Genes: ECW_m4679

191. Phosphoglycolate phosphatase, EC 3.1.3.18
   2_Phosphoglycolate + H2O → Phosphate + Glycolate  (cytosol)
   Genes: ECW_m3640

192. Glycolate oxidase
   Glycolate + Ubiquinone_8 → Glyoxylate + Ubiquinol_8  (cytosol)
   Genes: ECW_m3246 and ECW_m3244 and ECW_m3245

193. Glycolate oxidase
   Glycolate + Menaquinone_8 → Glyoxylate + Menaquinol_8  (cytosol)
   Genes: ECW_m3246 and ECW_m3244 and ECW_m3245

194. Glycolate oxidase
   Glycolate + 2 Demethylmenaquinone 8 → Glyoxylate + 2 Demethylmenaquinol 8  (cytosol)
   Genes: ECW_m3246 and ECW_m3244 and ECW_m3245

195. Phenylhydantoinase
   Phenylhydantoin + H2O → Phenylureidoacetic acid  (cytosol)
   Genes: ECW_m3126

196. Phytase periplasm
   6 H2O + myo Inositol hexakisphosphate → 6 Phosphate + myo_Inositol  (periplasm)
   Genes: ECW_m1091

197. Propane-1,2-diol:NADP+ 1-oxidoreductase, EC 1.1.1
   H+ + Nicotinamide adenine dinucleotide phosphate reduced + D_Lactaldehyde → R Propane 1 2 diol + Nicotinamide adenine dinucleotide phosphate  (cytosol)
   Genes: ECW_m0404

198. phosphopentomutase, EC 5.4.2, 5.4.2.2, 5.4.2.7
   alpha D Ribose 1 phosphate ⇌ alpha D Ribose 5 phosphate  (cytosol)
   Genes: ECW_m4745 or ECW_m3635

199. ribose 5 phosphate phosphatase
   H2O + alpha D Ribose 5 phosphate → Phosphate + D_Ribose  (cytosol)
   Genes: ECW_m0880

200. phosphopentomutase 2 deoxyribose, EC 5.4.2.7
   2 Deoxy D ribose 1 phosphate ⇌ 2 Deoxy D ribose 5 phosphate  (cytosol)
   Genes: ECW_m4745

201. deoxyribose phosphate aldolase, EC 4.1.2.4
   2 Deoxy D ribose 5 phosphate → Glyceraldehyde 3 phosphate + Acetaldehyde  (cytosol)
   Genes: ECW_m4743

202. Phenylpropanoate Dioxygenase, EC 1.14.12.19
   H+ + O2 + Phenylpropanoate + Nicotinamide adenine dinucleotide reduced → cis 3 3 carboxyethyl 3 5 cyclohexadiene 1 2 diol + Nicotinamide adenine dinucleotide  (cytosol)
   Genes: ECW_m2764 and ECW_m2765 and ECW_m2766 and ECW_m2768

203. 2 3 dihydroxyphenylpropionate dehydrogenase, EC 1.3.1.87
   cis 3 3 carboxyethyl 3 5 cyclohexadiene 1 2 diol + Nicotinamide adenine dinucleotide → H+ + Nicotinamide adenine dinucleotide reduced + 3 2 3 Dihydroxyphenyl propanoate  (cytosol)
   Genes: ECW_m2767

204. ribose 1 phosphokinase
   alpha D Ribose 1 phosphate + ATP → ADP + H+ + D Ribose 1 5 bisphosphate  (cytosol)

205. ribose 5 phosphate phosphatase
   H2O + alpha D Ribose 5 phosphate → Phosphate + D_Ribose  (periplasm)
   Genes: ECW_m4420

206. L rhamnose isomerase, EC 5.3.1.14
   L_Rhamnose ⇌ L_Rhamnulose  (cytosol)
   Genes: ECW_m4212

207. rhamnulokinase, EC 2.7.1.5
   L_Rhamnulose + ATP → ADP + H+ + L Rhamnulose 1 phosphate  (cytosol)
   Genes: ECW_m4213

208. Ribulose-5-Phosphate Phosphatase
   D Ribulose 5 phosphate + H2O → D-Ribulose + Phosphate  (cytosol)
   Genes: ECW_m2482

209. Salicin hydrolase, EC 3.2.1.21
   H2O + Salicin → 2 Hydroxymethyl phenol + D_Glucose  (cytosol)
   Genes: ECW_m1662

210. Sulfoquinovosidase
   1-(?-D-sulfoquinovosyl)glycerol + H2O → Sulphoquinovose + Glycerol  (cytosol)
   Genes: ECW_m4182

211. Sulfoquinovose isomerase
   Sulphoquinovose → 6-deoxy-6-sulphofructose  (cytosol)
   Genes: ECW_m4184

212. 6-deoxy-6-sulfofructose kinase
   6-deoxy-6-sulphofructose + ATP → H+ + ADP + 6-deoxy-6-sulphofructose 1-phosphate  (cytosol)
   Genes: ECW_m4187

213. 6-deoxy-6-sulfofructose-1-phosphate aldolase
   6-deoxy-6-sulphofructose 1-phosphate → Dihydroxyacetone_phosphate + Sulpholactaldehyde  (cytosol)
   Genes: ECW_m4185

214. 3-sulfolactaldehyde reductase
   Sulpholactaldehyde + H+ + Nicotinamide adenine dinucleotide reduced → Nicotinamide adenine dinucleotide + 2,3-Dihydroxypropane-1-sulfonate  (cytosol)
   Genes: ECW_m4186

215. sucrose hydrolase, EC 2.4.1.10, 2.4.1.4, 2.4.1.9
   Sucrose + H2O → D_Glucose + D_Fructose  (cytosol)
   Genes: ECW_m2596

216. L tartrate dehydratase, EC 4.2.1.32
   L_tartrate → H2O + Oxaloacetate  (cytosol)
   Genes: ECW_m3328 and ECW_m3329

217. Taurine dioxygenase, EC 1.14.11.17
   O2 + Taurine + 2_Oxoglutarate → H+ + Aminoacetaldehyde + Sulfite + CO2 + Succinate  (cytosol)
   Genes: ECW_m0442

218. alpha alpha trehalase periplasm, EC 3.2.1.28
   H2O + Trehalose → 2 D_Glucose  (periplasm)
   Genes: ECW_m1283

219. UDP N acetyl D galactosamine pyrophosphohydrolase periplasm, EC 3.6.1.45
   UDP N acetyl D galactosamine + H2O → N Acetyl D galactosamine 1 phosphate + 2 H+ + UMP  (periplasm)
   Genes: ECW_m0552

220. N acetyl D galactosamine 1 phosphatase periplasm, EC 3.1.3.10
   N Acetyl D galactosamine 1 phosphate + H2O → Phosphate + N Acetyl D galactosamine  (periplasm)

221. UDP N acetyl D glucosamine pyrophosphohydrolase periplasm, EC 3.6.1.45
   UDP N acetyl D glucosamine + H2O → 2 H+ + N Acetyl D glucosamine 1 phosphate + UMP  (periplasm)
   Genes: ECW_m0552

222. N acetyl D glucosamine 1 phosphatase periplasm, EC 3.1.3.10
   H2O + N Acetyl D glucosamine 1 phosphate → Phosphate + N Acetyl D glucosamine  (periplasm)

223. UDPgalactose pyrophosphohydrolase, EC 3.6.1.45
   H2O + UDPgalactose → 2 H+ + alpha D Galactose 1 phosphate + UMP  (periplasm)
   Genes: ECW_m0552

224. D galactose 1 phosphatase, EC 3.1.3.94
   H2O + alpha D Galactose 1 phosphate → Phosphate + D_Galactose  (periplasm)
   Genes: ECW_m1112

225. UDPglucose pyrophosphohydrolase, EC 3.6.1.45, 3.6.1.8, 3.6.1.9
   UDPglucose + H2O → 2 H+ + D Glucose 1 phosphate + UMP  (periplasm)
   Genes: ECW_m0552

226. UDP D glucuronate pyrophosphohydrolase periplasm
   H2O + UDP D glucuronate → 2 H+ + UMP + D Glucuronate 1 phosphate  (periplasm)
   Genes: ECW_m0552

227. Glucuronate 1 phosphate phosphatase periplasm
   H2O + D Glucuronate 1 phosphate → Phosphate + D_Glucuronate  (periplasm)

228. Uridine hydrolase, EC 3.2.2.3
   H2O + Uridine → Uracil + D_Ribose  (cytosol)
   Genes: ECW_m2363 or ECW_m0705 or ECW_m0029

229. xylose isomerase, EC 5.3.1.5
   D_Xylose ⇌ D_Xylulose  (cytosol)
   Genes: ECW_m3839

230. xylulokinase, EC 2.7.1.17
   D_Xylulose + ATP → ADP + H+ + D Xylulose 5 phosphate  (cytosol)
   Genes: ECW_m3838 or ECW_m0061

231. gamma glutamyl gamma aminobutyric acid dehydrogenase, EC 1.2.1.-
   H2O + gamma glutamyl gamma butyraldehyde + Nicotinamide adenine dinucleotide phosphate ⇌ 2 H+ + Nicotinamide adenine dinucleotide phosphate reduced + gamma glutamyl gamma aminobutyric acid  (cytosol)
   Genes: ECW_m1396

232. gamma glutamyl gamma aminobutyric acid hydrolase, EC 3.5.1.94
   H2O + gamma glutamyl gamma aminobutyric acid → L_Glutamate + 4_Aminobutanoate  (cytosol)
   Genes: ECW_m1394

233. gamma glutamyl putrescine synthase, EC 6.3.1.11
   Putrescine + L_Glutamate + ATP → ADP + Phosphate + H+ + gamma glutamyl putrescine  (cytosol)
   Genes: ECW_m1393

234. gamma glutamyl putrescine oxidase
   H2O + O2 + gamma glutamyl putrescine → Hydrogen_peroxide + Ammonium + gamma glutamyl gamma butyraldehyde  (cytosol)
   Genes: ECW_m1397

Subsystem: Alternate Carbon Metabolism